One subsystem of Path2Models BMID000000142129, a genome-scale metabolic model of Streptococcus suis ST1: 26 reactions and 16 genes.
The model assigns no subsystems; reactions are grouped by the KEGG pathway of their KEGG reaction, so a group may be only a fragment of its pathway. Arrows are two-way because the pipeline did not curate directions.

- ATP + L-aspartate(1-) <=> 4-phosphonato-L-aspartic acid(2-) + ADP in the intracellular. ATP:L-aspartate 4-phosphotransferase (EC 2.7.2.4), encoded by SSUST1_1693. KEGG R00480.
- H(+) + 4-phosphonato-L-aspartic acid(2-) + NADPH <=> L-aspartate 4-semialdehyde + NADP(+) + phosphate in the intracellular. L-Aspartate-4-semialdehyde:NADP+ oxidoreductase (phosphorylating) (EC 1.2.1.11), encoded by SSUST1_1106. KEGG R02291.
- H(+) + NADH(2-) + L-aspartate 4-semialdehyde <=> L-homoserine zwitterion + NAD(+) in the intracellular. L-Homoserine:NAD+ oxidoreductase (EC 1.1.1.3), encoded by SSUST1_1033. KEGG R01773.
- H(+) + L-aspartate 4-semialdehyde + NADPH <=> L-homoserine zwitterion + NADP(+) in the intracellular. L-homoserine:NADP+ oxidoreductase (EC 1.1.1.3), encoded by SSUST1_1033. KEGG R01775.
- CoA + O-succinyl-L-homoserinate(1-) <=> L-homoserine zwitterion + succinyl-CoA(5-) in the intracellular. Succinyl-CoA:L-homoserine O-succinyltransferase (EC 2.3.1.46), encoded by SSUST1_0656. KEGG R01777.
- H(+) + NADH(2-) + 3-mercaptopyruvate <=> NAD(+) + 3-Mercaptolactate in the intracellular. 3-Mercaptolactate:NAD+ oxidoreductase (EC 1.1.1.27), encoded by SSUST1_0870. KEGG R03104.
- adenine + 5-S-methyl-5-thio-alpha-D-ribofuranose <=> 5'-S-methyl-5'-thioadenosine + H2O in the intracellular. Methylthioadenosine methylthioribohydrolase (EC 3.2.2.16, 3.2.2.9), encoded by SSUST1_1457. KEGG R01401.
- H2O + L-cystathionine dizwitterion <=> homocysteine zwitterion + NH4(+) + pyruvate in the intracellular. L-cystathionine L-homocysteine-lyase (deaminating; pyruvate-forming) (EC 4.4.1.8), encoded by SSUST1_1434. KEGG R01286.
- homocysteine zwitterion + 5-methyltetrahydropteroyltri-L-glutamate(4-) <=> tetrahydropteroyltri-L-glutamate(4-) + L-methionine zwitterion in the intracellular. 5-Methyltetrahydropteroyltri-L-glutamate:L-homocysteine S-methyltransferase (EC 2.1.1.14), encoded by SSUST1_1659. KEGG R04405.
- H2O + ATP + L-methionine zwitterion <=> diphosphate(3-) + S-adenosyl-L-methionine + phosphate in the intracellular. ATP:L-methionine S-adenosyltransferase (EC 2.5.1.6), encoded by SSUST1_1500. KEGG R00177.
- H(+) + S-adenosyl-L-homocysteine + L-methionine zwitterion <=> homocysteine zwitterion + S-adenosyl-L-methionine in the intracellular. S-Adenosyl-L-methionine:L-homocysteine S-methyltransferase (EC 2.1.1.-, 2.1.1.10), encoded by SSUST1_1659. KEGG R00650.
- homocysteine zwitterion + (S)-4,5-dihydroxypentane-2,3-dione <=> S-(5-deoxy-D-ribos-5-yl)-L-homocysteine zwitterion in the intracellular. S-(5-deoxy-D-ribos-5-yl)-L-homocysteine homocysteine-lyase [(4S)-4,5-dihydroxypentan-2,3-dione-forming] (EC 4.4.1.21), encoded by SSUST1_0420. KEGG R01291.
- adenine + S-(5-deoxy-D-ribos-5-yl)-L-homocysteine zwitterion <=> S-adenosyl-L-homocysteine + H2O in the intracellular. S-Adenosyl-L-homocysteine homocysteinylribohydrolase (EC 3.2.2.9), encoded by SSUST1_1457. KEGG R00194.
- O-succinyl-L-homoserinate(1-) + hydrogen sulfide <=> homocysteine zwitterion + succinate(2-) in the intracellular. O4-succinyl-L-homoserine:hydrogen sulfide S-(3-amino-3-carboxypropyl)transferase (EC 2.5.1.-, 2.5.1.48, 4.2.99.9), encoded by SSUST1_1435. KEGG R01288.
- H(+) + thioredoxin + trioxidosulfanidosulfate(1-) + O-acetyl-L-homoserine zwitterion <=> homocysteine zwitterion + thioredoxin disulfide + acetate + HSO(3)(-) in the intracellular. O-acetyl-L-homoserine acetate-lyase (L-homocysteine forming) (EC 2.5.1.49), encoded by SSUST1_1435 or SSUST1_0912. KEGG R02026.
- acetate + L-cysteine zwitterion <=> O-acetyl-L-serine zwitterion + hydrogen sulfide in the intracellular. O3-acetyl-L-serine:hydrogen-sulfide 2-amino-2-carboxyethyltransferase (EC 2.5.1.47, 2.5.1.49, 2.5.1.65, 4.2.99.8), encoded by SSUST1_0434. KEGG R00897.
- CoA + O-acetyl-L-serine zwitterion <=> acetyl-CoA(4-) + L-serine in the intracellular. acetyl-CoA:L-serine O-acetyltransferase (EC 2.3.1.30), encoded by SSUST1_1818. KEGG R00586.
- 2-aminoacrylic acid + H2O <=> L-serine in the intracellular. L-Serine hydro-lyase (EC 4.3.1.17), encoded by SSUST1_2059 or SSUST1_2060. KEGG R00590.
- H2O + L-cysteine zwitterion <=> H(+) + NH4(+) + pyruvate + hydrogen sulfide in the intracellular. L-Cysteine hydrogen-sulfide-lyase (deaminating; pyruvate-forming) (EC 4.1.99.1, 4.4.1.1, 4.4.1.8), encoded by SSUST1_1434. KEGG R00782.
- O-acetyl-L-homoserine zwitterion + hydrogen sulfide <=> homocysteine zwitterion + acetate in the intracellular. O-acetyl-L-homoserine:hydrogen sulfide S-(3-amino-3-carboxypropyl)transferase (EC 2.5.1.49, 4.2.99.10, 4.2.99.8), encoded by SSUST1_0912 or SSUST1_1435. KEGG R01287.
- H(+) + acetate + L-cystathionine dizwitterion <=> L-cysteine zwitterion + O-acetyl-L-homoserine zwitterion in the intracellular. O-Acetyl-L-homoserine succinate-lyase (adding cysteine) (EC 2.5.1.48, 2.5.1.49, 4.2.99.9), encoded by SSUST1_1435. KEGG R03217.
- H(+) + succinate(2-) + L-cystathionine dizwitterion <=> L-cysteine zwitterion + O-succinyl-L-homoserinate(1-) in the intracellular. O-Succinyl-L-homoserine succinate-lyase (adding cysteine) (EC 2.5.1.48, 4.2.99.9), encoded by SSUST1_1435. KEGG R03260.
- H(+) + H2O + O-succinyl-L-homoserinate(1-) <=> 2 H(+) + NH4(+) + 2-oxobutanoate + succinate(2-) in the intracellular. O-Succinyl-L-homoserine succinate-lyase (deaminating; 2-oxobutanoate-forming) (EC 2.5.1.48, 4.2.99.9), encoded by SSUST1_1435. KEGG R00999.
- H2O + L-cystine zwitterion <=> NH4(+) + pyruvate + 3-disulfanyl-L-alanine zwitterion in the intracellular. L-Cystine L-Cysteine-lyase (deaminating) (EC 4.4.1.1, 4.4.1.8), encoded by SSUST1_1434. KEGG R02408.
- L-methionine zwitterion + (6S)-5,6,7,8-tetrahydrofolate <=> homocysteine zwitterion + 5-methyltetrahydrofolate(2-) in the intracellular. 5-Methyltetrahydrofolate:L-homocysteine S-methyltransferase (EC 2.1.1.13, 2.1.1.14), encoded by SSUST1_1659. KEGG R00946.
- homocysteine zwitterion + betaine <=> N,N-dimethylglycine zwitterion + L-methionine zwitterion in the intracellular. Trimethylaminoacetate:L-homosysteine S-methyltransferase (EC 2.1.1.5), encoded by SSUST1_1659. KEGG R02821.

Genes: SSUST1_1693, SSUST1_1106, SSUST1_1033, SSUST1_1457, SSUST1_1434, SSUST1_1659, SSUST1_1500, SSUST1_0420, SSUST1_1435, SSUST1_0434, SSUST1_1818, SSUST1_2059, SSUST1_2060, SSUST1_0870, SSUST1_0656, SSUST1_0912

Subsystem: Cysteine and methionine metabolism